One subsystem of AGORA2 Escherichia coli str clone D i14, a genome-scale metabolic model of Escherichia coli str clone D i14, version 2.01: 1128 reactions (part 4 of 6).

- glycine betaine [extracellular space] <-> glycine betaine [periplasm]. glycine betaine diffusion extracellular to periplasm, no gene assigned.
- ATP [cytosol] + glycine betaine [periplasm] + H2O [cytosol] -> ADP [cytosol] + glycine betaine [cytosol] + H+ [cytosol] + phosphate [cytosol]. Glycine betaine transport via ABC system, periplasmatic, no gene assigned.
- glycine betaine [periplasm] + H+ [periplasm] <-> glycine betaine [cytosol] + H+ [cytosol]. Glycine betaine transport via proton symport, reversible, periplasmatic, no gene assigned.
- Glycerol 3-phosphate [extracellular space] <-> Glycerol 3-phosphate [periplasm]. Glycerol 3-phosphate diffusion extracellular to periplasm, no gene assigned.
- ATP [cytosol] + Glycerol 3-phosphate [periplasm] + H2O [cytosol] -> ADP [cytosol] + Glycerol 3-phosphate [cytosol] + H+ [cytosol] + phosphate [cytosol]. sn-Glycerol 3-phosphate transport via ABC system, periplasmatic (EC 3.6.3.20), no gene assigned.
- Glycerol 3-phosphate [periplasm] + H+ [periplasm] -> Glycerol 3-phosphate [cytosol] + H+ [cytosol]. glycerol-3-phosphate transport in via proton symport irreversible, periplasmatic, no gene assigned.
- glycolate [extracellular space] <-> glycolate [periplasm]. glycolate diffusion extracellular to periplasm, no gene assigned.
- glycolate [periplasm] + H+ [periplasm] <-> glycolate [cytosol] + H+ [cytosol]. glycolate transport via proton symport, reversible, periplasmatic, no gene assigned.
- Gly-Cys [extracellular space] <-> Gly-Cys [periplasm]. Gly-Cys diffusion extracellular to periplasm, no gene assigned.
- ATP [cytosol] + Gly-Cys [periplasm] + H2O [cytosol] -> ADP [cytosol] + Gly-Cys [cytosol] + H+ [cytosol] + phosphate [cytosol]. Gly-Cys ABC transporter, periplasmatic, no gene assigned.
- Glycerol [extracellular space] <-> Glycerol [periplasm]. Glycerol diffusion extracellular to periplasm, no gene assigned.
- Glycerol [cytosol] <-> Glycerol [periplasm]. Glycerol Transport via Channel, periplasmatic, no gene assigned.
- Glycyl-L-glutamine [extracellular space] <-> Glycyl-L-glutamine [periplasm]. Glycyl-L-glutamine diffusion extracellular to periplasm, no gene assigned.
- ATP [cytosol] + Glycyl-L-glutamine [periplasm] + H2O [cytosol] -> ADP [cytosol] + Glycyl-L-glutamine [cytosol] + H+ [cytosol] + phosphate [cytosol]. Glycyl-L-glutamine transport via ABC system, periplasmatic, no gene assigned.
- Glycyl-L-glutamate [extracellular space] <-> Glycyl-L-glutamate [periplasm]. Glycyl-L-glutamate diffusion extracellular to periplasm, no gene assigned.
- ATP [cytosol] + Glycyl-L-glutamate [periplasm] + H2O [cytosol] -> ADP [cytosol] + Glycyl-L-glutamate [cytosol] + H+ [cytosol] + phosphate [cytosol]. Glycyl-L-glutamate transport via ABC system, periplasmatic, no gene assigned.
- Glycylleucine [extracellular space] <-> Glycylleucine [periplasm]. Glycylleucine diffusion extracellular to periplasm, no gene assigned.
- Glycylleucine [periplasm] + H+ [periplasm] -> Glycylleucine [cytosol] + H+ [cytosol]. Transport of Glycylleucine by the Apical Pept1 Amino Acid Transporters, periplasmatic, no gene assigned.
- Glycyl-L-methionine [extracellular space] <-> Glycyl-L-methionine [periplasm]. Glycyl-L-methionine diffusion extracellular to periplasm, no gene assigned.
- ATP [cytosol] + Glycyl-L-methionine [periplasm] + H2O [cytosol] -> ADP [cytosol] + Glycyl-L-methionine [cytosol] + H+ [cytosol] + phosphate [cytosol]. Glycyl-L-methionine transport via ABC system, periplasmatic, no gene assigned.
- Glycylphenylalanine [extracellular space] <-> Glycylphenylalanine [periplasm]. Glycylphenylalanine diffusion extracellular to periplasm, no gene assigned.
- ATP [cytosol] + Glycylphenylalanine [periplasm] + H2O [cytosol] -> ADP [cytosol] + Glycylphenylalanine [cytosol] + H+ [cytosol] + phosphate [cytosol]. Glycyl-L-phenylalanine transport via ABC system, periplasmatic, no gene assigned.
- Glycylproline [extracellular space] <-> Glycylproline [periplasm]. Glycylproline diffusion extracellular to periplasm, no gene assigned.
- ATP [cytosol] + Glycylproline [periplasm] + H2O [cytosol] -> ADP [cytosol] + Glycylproline [cytosol] + H+ [cytosol] + phosphate [cytosol]. Glycyl-L-proline transport via ABC system, periplasmatic, no gene assigned.
- Glycyl-L-tyrosine [extracellular space] <-> Glycyl-L-tyrosine [periplasm]. Glycyl-L-tyrosine diffusion extracellular to periplasm, no gene assigned.
- ATP [cytosol] + Glycyl-L-tyrosine [periplasm] + H2O [cytosol] -> ADP [cytosol] + Glycyl-L-tyrosine [cytosol] + H+ [cytosol] + phosphate [cytosol]. Glycyl-L-tyrosine transport via ABC system, periplasmatic, no gene assigned.
- Glycine [extracellular space] <-> Glycine [periplasm]. Glycine diffusion extracellular to periplasm, no gene assigned.
- Glycine [periplasm] + H+ [periplasm] <-> Glycine [cytosol] + H+ [cytosol]. Glycine Reversible Transport via Proton Symport, periplasmatic, no gene assigned.
- Gemfibrozil 1-O-Beta-Glucuronide [extracellular space] <-> Gemfibrozil 1-O-Beta-Glucuronide [periplasm]. Gemfibrozil 1-O-Beta-Glucuronide diffusion extracellular to periplasm, no gene assigned.
- Gemfibrozil 1-O-Beta-Glucuronide [periplasm] + H+ [periplasm] -> Gemfibrozil 1-O-Beta-Glucuronide [cytosol] + H+ [cytosol]. Glucuronate transport in via proton symport Gemfibrozil 1-O-Beta-Glucuronide, periplasmatic, no gene assigned.
- M3 Glucuronide [extracellular space] <-> M3 Glucuronide [periplasm]. M3 Glucuronide diffusion extracellular to periplasm, no gene assigned.
- M3 Glucuronide [periplasm] + H+ [periplasm] -> M3 Glucuronide [cytosol] + H+ [cytosol]. Glucuronate transport in via proton symport M3 Glucuronide, periplasmatic, no gene assigned.
- Gemfibrozil M3 (Benzoic Acid Metabolite) [cytosol] -> Gemfibrozil M3 (Benzoic Acid Metabolite) [periplasm]. beta-glucuronidase reaction product export Gemfibrozil M3 (Benzoic Acid Metabolite), periplasmatic, no gene assigned.
- Gemfibrozil M3 (Benzoic Acid Metabolite) [extracellular space] <-> Gemfibrozil M3 (Benzoic Acid Metabolite) [periplasm]. Gemfibrozil M3 (Benzoic Acid Metabolite) diffusion extracellular to periplasm, no gene assigned.
- M2 Glucuronide [extracellular space] <-> M2 Glucuronide [periplasm]. M2 Glucuronide diffusion extracellular to periplasm, no gene assigned.
- M2 Glucuronide [periplasm] + H+ [periplasm] -> M2 Glucuronide [cytosol] + H+ [cytosol]. Glucuronate transport in via proton symport M2 Glucuronide, periplasmatic, no gene assigned.
- Gemfibrozil M2 (Benzyl Alcohol Metabolite) [cytosol] -> Gemfibrozil M2 (Benzyl Alcohol Metabolite) [periplasm]. beta-glucuronidase reaction product export Gemfibrozil M2 (Benzyl Alcohol Metabolite), periplasmatic, no gene assigned.
- Gemfibrozil M2 (Benzyl Alcohol Metabolite) [extracellular space] <-> Gemfibrozil M2 (Benzyl Alcohol Metabolite) [periplasm]. Gemfibrozil M2 (Benzyl Alcohol Metabolite) diffusion extracellular to periplasm, no gene assigned.
- M1 Glucuronide [extracellular space] <-> M1 Glucuronide [periplasm]. M1 Glucuronide diffusion extracellular to periplasm, no gene assigned.
- M1 Glucuronide [periplasm] + H+ [periplasm] -> M1 Glucuronide [cytosol] + H+ [cytosol]. Glucuronate transport in via proton symport M1 Glucuronide, periplasmatic, no gene assigned.
- Gemfibrozil M1 (4-Ring Hydroxylated Metabolite) [cytosol] -> Gemfibrozil M1 (4-Ring Hydroxylated Metabolite) [periplasm]. beta-glucuronidase reaction product export Gemfibrozil M1 (4-Ring Hydroxylated Metabolite), periplasmatic, no gene assigned.
- Gemfibrozil M1 (4-Ring Hydroxylated Metabolite) [extracellular space] <-> Gemfibrozil M1 (4-Ring Hydroxylated Metabolite) [periplasm]. Gemfibrozil M1 (4-Ring Hydroxylated Metabolite) diffusion extracellular to periplasm, no gene assigned.
- Gemfibrozil [cytosol] -> Gemfibrozil [periplasm]. beta-glucuronidase reaction product export Gemfibrozil, periplasmatic, no gene assigned.
- Gemfibrozil [extracellular space] <-> Gemfibrozil [periplasm]. Gemfibrozil diffusion extracellular to periplasm, no gene assigned.
- Guanosine [extracellular space] <-> Guanosine [periplasm]. Guanosine diffusion extracellular to periplasm, no gene assigned.
- Guanosine [periplasm] + H+ [periplasm] <-> Guanosine [cytosol] + H+ [cytosol]. Guanosine Transport in via Proton Symport Reversible, periplasmatic, no gene assigned.
- glucuronide-thiomethyl-acetaminophen conjugate [extracellular space] <-> glucuronide-thiomethyl-acetaminophen conjugate [periplasm]. glucuronide-thiomethyl-acetaminophen conjugate diffusion extracellular to periplasm, no gene assigned.
- glucuronide-thiomethyl-acetaminophen conjugate [periplasm] + H+ [periplasm] -> glucuronide-thiomethyl-acetaminophen conjugate [cytosol] + H+ [cytosol]. Glucuronate transport in via proton symport glucuronide-thiomethyl-acetaminophen conjugate, periplasmatic, no gene assigned.
- H2O [extracellular space] <-> H2O [periplasm]. Water diffusion extracellular to periplasm, no gene assigned.
- H2O [periplasm] <-> H2O [cytosol]. H2O Transport via Diffusion, periplasmatic, no gene assigned.
- Hydrogen [cytosol] <-> Hydrogen [periplasm]. hydrogen transport, periplasmatic, no gene assigned.
- Hydrogen [extracellular space] <-> Hydrogen [periplasm]. Hydrogen diffusion extracellular to periplasm, no gene assigned.
- Hexadecanoate (n-C16:0) [extracellular space] <-> Hexadecanoate (n-C16:0) [periplasm]. Hexadecanoate (n-C16:0) diffusion extracellular to periplasm, no gene assigned.
- H+ [periplasm] + Hexadecanoate (n-C16:0) [periplasm] -> H+ [cytosol] + Hexadecanoate (n-C16:0) [cytosol]. Hexadecanoate transport via proton symport, periplasmatic, no gene assigned.
- hexanesulfonate [extracellular space] <-> hexanesulfonate [periplasm]. hexanesulfonate diffusion extracellular to periplasm, no gene assigned.
- ATP [cytosol] + H2O [cytosol] + hexanesulfonate [periplasm] -> ADP [cytosol] + H+ [cytosol] + hexanesulfonate [cytosol] + phosphate [cytosol]. hexanesulfonate transport via ABC system, periplasmatic, no gene assigned.
- ATP [cytosol] + H2O [cytosol] + Hg2+ [cytosol] -> ADP [cytosol] + H+ [cytosol] + Hg2+ [periplasm] + phosphate [cytosol]. Mercury (Hg+2) ABC transporter, periplasmatic, no gene assigned.
- Hg2+ [extracellular space] <-> Hg2+ [periplasm]. Hg2+ diffusion extracellular to periplasm, no gene assigned.
- L-histidine [extracellular space] <-> L-histidine [periplasm]. L-histidine diffusion extracellular to periplasm, no gene assigned.
- L-histidine [cytosol] <-> L-histidine [periplasm]. Transport of L-Histidine by Y+ Transporter, periplasmatic, no gene assigned.
- ATP [cytosol] + H2O [cytosol] + L-histidine [periplasm] -> ADP [cytosol] + H+ [cytosol] + L-histidine [cytosol] + phosphate [cytosol]. L-histidine transport via ABC system, periplasmatic (EC 3.6.3.21), no gene assigned.
- H+ [periplasm] + L-histidine [periplasm] -> H+ [cytosol] + L-histidine [cytosol]. L histidine transport in via proton symport, periplasmatic, no gene assigned.
- Hesperetin 3,7-Diglucuronide [extracellular space] <-> Hesperetin 3,7-Diglucuronide [periplasm]. Hesperetin 3,7-Diglucuronide diffusion extracellular to periplasm, no gene assigned.
- H+ [periplasm] + Hesperetin 3,7-Diglucuronide [periplasm] -> H+ [cytosol] + Hesperetin 3,7-Diglucuronide [cytosol]. Glucuronate transport in via proton symport Hesperetin 3 7-Diglucuronide, periplasmatic, no gene assigned.
- Hesperetin 3-O-Glucuronide 7-Sulfate [extracellular space] <-> Hesperetin 3-O-Glucuronide 7-Sulfate [periplasm]. Hesperetin 3-O-Glucuronide 7-Sulfate diffusion extracellular to periplasm, no gene assigned.
- H+ [periplasm] + Hesperetin 3-O-Glucuronide 7-Sulfate [periplasm] -> H+ [cytosol] + Hesperetin 3-O-Glucuronide 7-Sulfate [cytosol]. Glucuronate transport in via proton symport Hesperetin 3-O-Glucuronide 7-Sulfate, periplasmatic, no gene assigned.
- Hesperetin 3-O-Glucuronide (Aglycone Of Hesperidin) [extracellular space] <-> Hesperetin 3-O-Glucuronide (Aglycone Of Hesperidin) [periplasm]. Hesperetin 3-O-Glucuronide (Aglycone Of Hesperidin) diffusion extracellular to periplasm, no gene assigned.
- H+ [periplasm] + Hesperetin 3-O-Glucuronide (Aglycone Of Hesperidin) [periplasm] -> H+ [cytosol] + Hesperetin 3-O-Glucuronide (Aglycone Of Hesperidin) [cytosol]. Glucuronate transport in via proton symport Hesperetin 3-O-Glucuronide (Aglycone Of Hesperidin), periplasmatic, no gene assigned.
- Hesperetin 3-O-Glucuronide (Aglycone Of Hesperidin) [cytosol] -> Hesperetin 3-O-Glucuronide (Aglycone Of Hesperidin) [periplasm]. beta-glucuronidase reaction product export Hesperetin 3-O-Glucuronide (Aglycone Of Hesperidin), periplasmatic, no gene assigned.
- Hesperetin 3-O-Sulfate [cytosol] -> Hesperetin 3-O-Sulfate [periplasm]. beta-glucuronidase reaction product export Hesperetin 3-O-Sulfate, periplasmatic, no gene assigned.
- Hesperetin 3-O-Sulfate [extracellular space] <-> Hesperetin 3-O-Sulfate [periplasm]. Hesperetin 3-O-Sulfate diffusion extracellular to periplasm, no gene assigned.
- Hesperetin 7-O-Glucuronide 3-Sulfate [extracellular space] <-> Hesperetin 7-O-Glucuronide 3-Sulfate [periplasm]. Hesperetin 7-O-Glucuronide 3-Sulfate diffusion extracellular to periplasm, no gene assigned.
- H+ [periplasm] + Hesperetin 7-O-Glucuronide 3-Sulfate [periplasm] -> H+ [cytosol] + Hesperetin 7-O-Glucuronide 3-Sulfate [cytosol]. Glucuronate transport in via proton symport Hesperetin 7-O-Glucuronide 3-Sulfate, periplasmatic, no gene assigned.
- Hesperetin 7-O-Glucuronide (Aglycone Of Hesperidin) [extracellular space] <-> Hesperetin 7-O-Glucuronide (Aglycone Of Hesperidin) [periplasm]. Hesperetin 7-O-Glucuronide (Aglycone Of Hesperidin) diffusion extracellular to periplasm, no gene assigned.
- H+ [periplasm] + Hesperetin 7-O-Glucuronide (Aglycone Of Hesperidin) [periplasm] -> H+ [cytosol] + Hesperetin 7-O-Glucuronide (Aglycone Of Hesperidin) [cytosol]. Glucuronate transport in via proton symport Hesperetin 7-O-Glucuronide (Aglycone Of Hesperidin), periplasmatic, no gene assigned.
- Hesperetin 7-O-Glucuronide (Aglycone Of Hesperidin) [cytosol] -> Hesperetin 7-O-Glucuronide (Aglycone Of Hesperidin) [periplasm]. beta-glucuronidase reaction product export Hesperetin 7-O-Glucuronide (Aglycone Of Hesperidin), periplasmatic, no gene assigned.
- Hesperetin 7-O-Sulfate [cytosol] -> Hesperetin 7-O-Sulfate [periplasm]. beta-glucuronidase reaction product export Hesperetin 7-O-Sulfate, periplasmatic, no gene assigned.
- Hesperetin 7-O-Sulfate [extracellular space] <-> Hesperetin 7-O-Sulfate [periplasm]. Hesperetin 7-O-Sulfate diffusion extracellular to periplasm, no gene assigned.
- Hesperetin [cytosol] -> Hesperetin [periplasm]. beta-glucuronidase reaction product export Hesperetin, periplasmatic, no gene assigned.
- Hesperetin [extracellular space] <-> Hesperetin [periplasm]. Hesperetin diffusion extracellular to periplasm, no gene assigned.
- Hypoxanthine [extracellular space] <-> Hypoxanthine [periplasm]. Hypoxanthine diffusion extracellular to periplasm, no gene assigned.
- Hypoxanthine [periplasm] -> Hypoxanthine [cytosol]. Hypoxanthine transport irreversible, periplasmatic, no gene assigned.
- H+ [extracellular space] <-> H+ [periplasm]. proton diffusion extracellular to periplasm, no gene assigned.
- ibuprofen acyl glucuronide [extracellular space] <-> ibuprofen acyl glucuronide [periplasm]. ibuprofen acyl glucuronide diffusion extracellular to periplasm, no gene assigned.
- H+ [periplasm] + ibuprofen acyl glucuronide [periplasm] -> H+ [cytosol] + ibuprofen acyl glucuronide [cytosol]. Glucuronate transport in via proton symport ibuprofen acyl glucuronide, periplasmatic, no gene assigned.
- ibuprofen-S [cytosol] -> ibuprofen-S [periplasm]. beta-glucuronidase reaction product export ibuprofen-S, periplasmatic, no gene assigned.
- ibuprofen-S [extracellular space] <-> ibuprofen-S [periplasm]. ibuprofen-S diffusion extracellular to periplasm, no gene assigned.
- L-Idonate [extracellular space] <-> L-Idonate [periplasm]. L-Idonate diffusion extracellular to periplasm, no gene assigned.
- H+ [periplasm] + L-Idonate [periplasm] <-> H+ [cytosol] + L-Idonate [cytosol]. L-idonate transport via proton symport, reversible, periplasmatic (EC 3.6.3), no gene assigned.
- L-isoleucine [extracellular space] <-> L-isoleucine [periplasm]. L-isoleucine diffusion extracellular to periplasm, no gene assigned.
- ATP [cytosol] + H2O [cytosol] + L-isoleucine [periplasm] -> ADP [cytosol] + H+ [cytosol] + L-isoleucine [cytosol] + phosphate [cytosol]. L-isoleucine transport via ABC system, periplasmatic, no gene assigned.
- H+ [periplasm] + L-isoleucine [periplasm] <-> H+ [cytosol] + L-isoleucine [cytosol]. L-isoleucine reversible transport via proton symport, periplasmatic, no gene assigned.
- Indomethacin Glucuronide [extracellular space] <-> Indomethacin Glucuronide [periplasm]. Indomethacin Glucuronide diffusion extracellular to periplasm, no gene assigned.
- H+ [periplasm] + Indomethacin Glucuronide [periplasm] -> H+ [cytosol] + Indomethacin Glucuronide [cytosol]. Glucuronate transport in via proton symport Indomethacin Glucuronide, periplasmatic, no gene assigned.
- Indomethacin [cytosol] -> Indomethacin [periplasm]. beta-glucuronidase reaction product export Indomethacin, periplasmatic, no gene assigned.
- Indomethacin [extracellular space] <-> Indomethacin [periplasm]. Indomethacin diffusion extracellular to periplasm, no gene assigned.
- indole-3-acetate [extracellular space] <-> indole-3-acetate [periplasm]. indole-3-acetate diffusion extracellular to periplasm, no gene assigned.
- H+ [periplasm] + indole-3-acetate [periplasm] <-> H+ [cytosol] + indole-3-acetate [cytosol]. Indole-3-acetate transport in via proton symport reversible, periplasmatic, no gene assigned.
- Indole [extracellular space] <-> Indole [periplasm]. Indole diffusion extracellular to periplasm, no gene assigned.
- H+ [periplasm] + Indole [periplasm] <-> H+ [cytosol] + Indole [cytosol]. Indole transport via proton symport, reversible, periplasmatic, no gene assigned.
- Inosine [extracellular space] <-> Inosine [periplasm]. Inosine diffusion extracellular to periplasm, no gene assigned.
- H+ [periplasm] + Inosine [periplasm] <-> H+ [cytosol] + Inosine [cytosol]. Inosine Transport in via Proton Symport, Reversible, periplasmatic, no gene assigned.
- Indanyl Glucuronide M1 [extracellular space] <-> Indanyl Glucuronide M1 [periplasm]. Indanyl Glucuronide M1 diffusion extracellular to periplasm, no gene assigned.
- H+ [periplasm] + Indanyl Glucuronide M1 [periplasm] -> H+ [cytosol] + Indanyl Glucuronide M1 [cytosol]. Glucuronate transport in via proton symport Indanyl Glucuronide M1, periplasmatic, no gene assigned.
- Indinavir [cytosol] -> Indinavir [periplasm]. beta-glucuronidase reaction product export Indinavir, periplasmatic, no gene assigned.
- Indinavir [extracellular space] <-> Indinavir [periplasm]. Indinavir diffusion extracellular to periplasm, no gene assigned.
- Isethionic acid [extracellular space] <-> Isethionic acid [periplasm]. Isethionic acid diffusion extracellular to periplasm, no gene assigned.
- ATP [cytosol] + H2O [cytosol] + Isethionic acid [periplasm] -> ADP [cytosol] + H+ [cytosol] + Isethionic acid [cytosol] + phosphate [cytosol]. isethionate transport via ABC system, periplasmatic, no gene assigned.
- Isoniazid [extracellular space] <-> Isoniazid [periplasm]. Isoniazid diffusion extracellular to periplasm, no gene assigned.
- Isoniazid [periplasm] <-> Isoniazid [cytosol]. Isoniazid permease, periplasmatic, no gene assigned.
- Isosorbide 5-Mononitrate 2-Beta-D-Glucuronide [extracellular space] <-> Isosorbide 5-Mononitrate 2-Beta-D-Glucuronide [periplasm]. Isosorbide 5-Mononitrate 2-Beta-D-Glucuronide diffusion extracellular to periplasm, no gene assigned.
- H+ [periplasm] + Isosorbide 5-Mononitrate 2-Beta-D-Glucuronide [periplasm] -> H+ [cytosol] + Isosorbide 5-Mononitrate 2-Beta-D-Glucuronide [cytosol]. Glucuronate transport in via proton symport Isosorbide 5-Mononitrate 2-Beta-D-Glucuronide, periplasmatic, no gene assigned.
- Isosorbide 5-Mononitrate [cytosol] -> Isosorbide 5-Mononitrate [periplasm]. beta-glucuronidase reaction product export Isosorbide 5-Mononitrate, periplasmatic, no gene assigned.
- Isosorbide 5-Mononitrate [extracellular space] <-> Isosorbide 5-Mononitrate [periplasm]. Isosorbide 5-Mononitrate  diffusion extracellular to periplasm, no gene assigned.
- Ketoprofen Glucuronide [extracellular space] <-> Ketoprofen Glucuronide [periplasm]. Ketoprofen Glucuronide diffusion extracellular to periplasm, no gene assigned.
- H+ [periplasm] + Ketoprofen Glucuronide [periplasm] -> H+ [cytosol] + Ketoprofen Glucuronide [cytosol]. Glucuronate transport in via proton symport Ketoprofen Glucuronide, periplasmatic, no gene assigned.
- Ketoprofen (2-(3-Benzoylphenyl)Propionic Acid) [cytosol] -> Ketoprofen (2-(3-Benzoylphenyl)Propionic Acid) [periplasm]. beta-glucuronidase reaction product export Ketoprofen (2-(3-Benzoylphenyl)Propionic Acid), periplasmatic, no gene assigned.
- Ketoprofen (2-(3-Benzoylphenyl)Propionic Acid) [extracellular space] <-> Ketoprofen (2-(3-Benzoylphenyl)Propionic Acid) [periplasm]. Ketoprofen (2-(3-Benzoylphenyl)Propionic Acid) diffusion extracellular to periplasm, no gene assigned.
- potassium [extracellular space] <-> potassium [periplasm]. potassium diffusion extracellular to periplasm, no gene assigned.
- potassium [periplasm] <-> potassium [cytosol]. potassium transport via uniport reversible (facilitated diffusion), periplasmatic, no gene assigned.
- H+ [periplasm] + potassium [cytosol] -> H+ [cytosol] + potassium [periplasm]. potassium proton antiporter irreversible, periplasmatic, no gene assigned.
- Lactulose [extracellular space] <-> Lactulose [periplasm]. Lactulose diffusion extracellular to periplasm, no gene assigned.
- H+ [periplasm] + Lactulose [periplasm] <-> H+ [cytosol] + Lactulose [cytosol]. Lactulose transport via proton symport, periplasmatic, no gene assigned.
- D-lactate [extracellular space] <-> D-lactate [periplasm]. D-lactate diffusion extracellular to periplasm, no gene assigned.
- H+ [periplasm] + D-lactate [periplasm] <-> H+ [cytosol] + D-lactate [cytosol]. D-Lactate Transport via Proton Symport, periplasmatic, no gene assigned.
- L-lactate [extracellular space] <-> L-lactate [periplasm]. L-lactate diffusion extracellular to periplasm, no gene assigned.
- H+ [periplasm] + L-lactate [periplasm] <-> H+ [cytosol] + L-lactate [cytosol]. L-Lactate Reversible Transport via Proton Symport, periplasmatic, no gene assigned.
- Lactose [extracellular space] <-> Lactose [periplasm]. Lactose diffusion extracellular to periplasm, no gene assigned.
- ATP [cytosol] + H2O [cytosol] + Lactose [periplasm] -> ADP [cytosol] + H+ [cytosol] + Lactose [cytosol] + phosphate [cytosol]. lactose transport via ABC system (import), periplasmatic, no gene assigned.
- H+ [periplasm] + Lactose [periplasm] <-> H+ [cytosol] + Lactose [cytosol]. Lactose transport via proton symport, periplasmatic, no gene assigned.
- L-cysteate(1-) [extracellular space] <-> L-cysteate(1-) [periplasm]. L-cysteate(1-) diffusion extracellular to periplasm, no gene assigned.
- L-cysteate(1-) [periplasm] + ATP [cytosol] + H2O [cytosol] -> L-cysteate(1-) [cytosol] + ADP [cytosol] + H+ [cytosol] + phosphate [cytosol]. L-cysteate transport via ABC system, periplasmatic, no gene assigned.
- L-leucine [extracellular space] <-> L-leucine [periplasm]. L-leucine diffusion extracellular to periplasm, no gene assigned.
- ATP [cytosol] + H2O [cytosol] + L-leucine [periplasm] -> ADP [cytosol] + H+ [cytosol] + L-leucine [cytosol] + phosphate [cytosol]. L-leucine transport via ABC system, periplasmatic, no gene assigned.
- H+ [periplasm] + L-leucine [periplasm] <-> H+ [cytosol] + L-leucine [cytosol]. L-leucine reversible transport via proton symport, periplasmatic, no gene assigned.
- Losartan-E3174/ losartan-M6 [cytosol] -> Losartan-E3174/ losartan-M6 [periplasm]. beta-glucuronidase reaction product export Losartan-E3174/ losartan-M6, periplasmatic, no gene assigned.
- Losartan-E3174/ losartan-M6 [extracellular space] <-> Losartan-E3174/ losartan-M6 [periplasm]. Losartan-E3174/ losartan-M6 diffusion extracellular to periplasm, no gene assigned.
- Losartan-N1-glucuronide [extracellular space] <-> Losartan-N1-glucuronide [periplasm]. Losartan-N1-glucuronide diffusion extracellular to periplasm, no gene assigned.
- H+ [periplasm] + Losartan-N1-glucuronide [periplasm] -> H+ [cytosol] + Losartan-N1-glucuronide [cytosol]. Glucuronate transport in via proton symport Losartan-N1-glucuronide, periplasmatic, no gene assigned.
- Losartan-M4 (glucuronide derivative) [extracellular space] <-> Losartan-M4 (glucuronide derivative) [periplasm]. Losartan-M4 (glucuronide derivative) diffusion extracellular to periplasm, no gene assigned.
- H+ [periplasm] + Losartan-M4 (glucuronide derivative) [periplasm] -> H+ [cytosol] + Losartan-M4 (glucuronide derivative) [cytosol]. Glucuronate transport in via proton symport Losartan-M4 (glucuronide derivative), periplasmatic, no gene assigned.
- Losartan-N2-glucuronide / Losartan-M7 [extracellular space] <-> Losartan-N2-glucuronide / Losartan-M7 [periplasm]. Losartan-N2-glucuronide / Losartan-M7 diffusion extracellular to periplasm, no gene assigned.
- H+ [periplasm] + Losartan-N2-glucuronide / Losartan-M7 [periplasm] -> H+ [cytosol] + Losartan-N2-glucuronide / Losartan-M7 [cytosol]. Glucuronate transport in via proton symport Losartan-N2-glucuronide / Losartan-M7, periplasmatic, no gene assigned.
- Losartan [cytosol] -> Losartan [periplasm]. beta-glucuronidase reaction product export Losartan, periplasmatic, no gene assigned.
- Losartan [extracellular space] <-> Losartan [periplasm]. Losartan diffusion extracellular to periplasm, no gene assigned.
- Maltohexaose [extracellular space] <-> Maltohexaose [periplasm]. Maltohexaose diffusion extracellular to periplasm, no gene assigned.
- ATP [cytosol] + H2O [cytosol] + Maltohexaose [periplasm] -> ADP [cytosol] + H+ [cytosol] + Maltohexaose [cytosol] + phosphate [cytosol]. maltohexaose transport via ABC system, periplasmatic, no gene assigned.
- maltotriose [extracellular space] <-> maltotriose [periplasm]. maltotriose diffusion extracellular to periplasm, no gene assigned.
- ATP [cytosol] + H2O [cytosol] + maltotriose [periplasm] -> ADP [cytosol] + H+ [cytosol] + maltotriose [cytosol] + phosphate [cytosol]. Maltotriose transport via ABC system, periplasmatic (EC 3.6.3), no gene assigned.
- Maltose [extracellular space] <-> Maltose [periplasm]. Maltose diffusion extracellular to periplasm, no gene assigned.
- ATP [cytosol] + H2O [cytosol] + Maltose [periplasm] -> ADP [cytosol] + H+ [cytosol] + Maltose [cytosol] + phosphate [cytosol]. maltose transport via ABC system, periplasmatic (EC 3.6.3.19), no gene assigned.
- Maltose [periplasm] + Phosphoenolpyruvate [cytosol] -> Maltose 6-phosphate [cytosol] + Pyruvate [cytosol]. maltose transport via PEP:Pyr PTS, periplasmatic, no gene assigned.
- L-malate [extracellular space] <-> L-malate [periplasm]. (S)-malate(2-) diffusion extracellular to periplasm, no gene assigned.
- 2 H+ [periplasm] + L-malate [periplasm] -> 2 H+ [cytosol] + L-malate [cytosol]. Malate transport via proton symport (2 H), periplasmatic, no gene assigned.
- D-Mannose 6-phosphate [extracellular space] <-> D-Mannose 6-phosphate [periplasm]. D-Mannose 6-phosphate diffusion extracellular to periplasm, no gene assigned.
- D-Mannose 6-phosphate [periplasm] + 2 phosphate [cytosol] -> D-Mannose 6-phosphate [cytosol] + 2 phosphate [periplasm]. Mannose-6-phosphate transport via phosphate antiport, periplasmatic, no gene assigned.
- mannotriose (beta-1,4) [extracellular space] <-> mannotriose (beta-1,4) [periplasm]. mannotriose (beta-1,4) diffusion extracellular to periplasm, no gene assigned.
- ATP [cytosol] + H2O [cytosol] + mannotriose (beta-1,4) [periplasm] -> ADP [cytosol] + H+ [cytosol] + mannotriose (beta-1,4) [cytosol] + phosphate [cytosol]. mannotriose transport via ABC transporter, periplasmatic, no gene assigned.
- D-Mannose [extracellular space] <-> D-Mannose [periplasm]. D-Mannose diffusion extracellular to periplasm, no gene assigned.
- ATP [cytosol] + H2O [cytosol] + D-Mannose [periplasm] -> ADP [cytosol] + H+ [cytosol] + D-Mannose [cytosol] + phosphate [cytosol]. mannose transport via ABC transporter, periplasmatic, no gene assigned.
- D-Mannose [periplasm] + Phosphoenolpyruvate [cytosol] -> D-Mannose 6-phosphate [cytosol] + Pyruvate [cytosol]. D-mannose transport via PEP:Pyr PTS, periplasmatic, no gene assigned.
- Midazolam-Glucuronide [extracellular space] <-> Midazolam-Glucuronide [periplasm]. Midazolam-Glucuronide diffusion extracellular to periplasm, no gene assigned.
- H+ [periplasm] + Midazolam-Glucuronide [periplasm] -> H+ [cytosol] + Midazolam-Glucuronide [cytosol]. Glucuronate transport in via proton symport Midazolam-glucuronide, periplasmatic, no gene assigned.
- Midazolam Glucuronide [extracellular space] <-> Midazolam Glucuronide [periplasm]. Midazolam Glucuronide diffusion extracellular to periplasm, no gene assigned.
- H+ [periplasm] + Midazolam Glucuronide [periplasm] -> H+ [cytosol] + Midazolam Glucuronide [cytosol]. Glucuronate transport in via proton symport Midazolam Glucuronide, periplasmatic, no gene assigned.
- Midazolam [cytosol] -> Midazolam [periplasm]. beta-glucuronidase reaction product export Midazolam, periplasmatic, no gene assigned.
- Midazolam [extracellular space] <-> Midazolam [periplasm]. Midazolam diffusion extracellular to periplasm, no gene assigned.
- methanol [extracellular space] <-> methanol [periplasm]. methanol diffusion extracellular to periplasm, no gene assigned.
- methanol [periplasm] <-> methanol [cytosol]. Methanol Diffusion, periplasmatic, no gene assigned.
- L-methionyl-L-alanine [extracellular space] <-> L-methionyl-L-alanine [periplasm]. L-methionyl-L-alanine diffusion extracellular to periplasm, no gene assigned.
- ATP [cytosol] + H2O [cytosol] + L-methionyl-L-alanine [periplasm] -> ADP [cytosol] + H+ [cytosol] + L-methionyl-L-alanine [cytosol] + phosphate [cytosol]. L-methionyl-L-alanine transport via ABC system, periplasmatic, no gene assigned.
- L-methionine-R-sulfoxide [extracellular space] <-> L-methionine-R-sulfoxide [periplasm]. L-methionine-R-sulfoxide diffusion extracellular to periplasm, no gene assigned.
- ATP [cytosol] + H2O [cytosol] + L-methionine-R-sulfoxide [periplasm] -> ADP [cytosol] + H+ [cytosol] + L-methionine-R-sulfoxide [cytosol] + phosphate [cytosol]. L-methionine R-oxide transport via ABC system, periplasmatic, no gene assigned.
- L-Methionine Sulfoxide [extracellular space] <-> L-Methionine Sulfoxide [periplasm]. L-Methionine Sulfoxide diffusion extracellular to periplasm, no gene assigned.
- ATP [cytosol] + H2O [cytosol] + L-Methionine Sulfoxide [periplasm] -> ADP [cytosol] + H+ [cytosol] + L-Methionine Sulfoxide [cytosol] + phosphate [cytosol]. L-methionine S-oxide transport via ABC system, periplasmatic, no gene assigned.
- D-Methionine [extracellular space] <-> D-Methionine [periplasm]. D-Methionine diffusion extracellular to periplasm, no gene assigned.
- ATP [cytosol] + H2O [cytosol] + D-Methionine [periplasm] -> ADP [cytosol] + H+ [cytosol] + D-Methionine [cytosol] + phosphate [cytosol]. D-methionine transport via ABC system, periplasmatic, no gene assigned.
- L-methionine [extracellular space] <-> L-methionine [periplasm]. L-methionine diffusion extracellular to periplasm, no gene assigned.
- ATP [cytosol] + H2O [cytosol] + L-methionine [periplasm] -> ADP [cytosol] + H+ [cytosol] + L-methionine [cytosol] + phosphate [cytosol]. L-methionine transport via ABC system, periplasmatic, no gene assigned.
- magnesium [extracellular space] <-> magnesium [periplasm]. magnesium diffusion extracellular to periplasm, no gene assigned.
- ATP [cytosol] + H2O [cytosol] + magnesium [periplasm] -> ADP [cytosol] + H+ [cytosol] + magnesium [cytosol] + phosphate [cytosol]. magnesium transport via ABC system, periplasmatic, no gene assigned.
- magnesium [cytosol] <-> magnesium [periplasm]. magnesium transport in/out via permease (no H+), periplasmatic, no gene assigned.
- Misonidazole Glucuronide [extracellular space] <-> Misonidazole Glucuronide [periplasm]. Misonidazole Glucuronide diffusion extracellular to periplasm, no gene assigned.
- H+ [periplasm] + Misonidazole Glucuronide [periplasm] -> H+ [cytosol] + Misonidazole Glucuronide [cytosol]. Glucuronate transport in via proton symport Misonidazole Glucuronide, periplasmatic, no gene assigned.
- Misonidazole [cytosol] -> Misonidazole [periplasm]. beta-glucuronidase reaction product export Misonidazole, periplasmatic, no gene assigned.
- Misonidazole [extracellular space] <-> Misonidazole [periplasm]. Misonidazole diffusion extracellular to periplasm, no gene assigned.
- Menaquinone 8 [cytosol] <-> Menaquinone 8 [periplasm]. Menaquinone Secretion/ Uptake (Menaquinone 8), periplasmatic, no gene assigned.
- Menaquinone 8 [extracellular space] <-> Menaquinone 8 [periplasm]. Menaquinone 8 diffusion extracellular to periplasm, no gene assigned.
- Mn2+ [extracellular space] <-> Mn2+ [periplasm]. Mn2+ diffusion extracellular to periplasm, no gene assigned.
- ATP [cytosol] + H2O [cytosol] + Mn2+ [periplasm] -> ADP [cytosol] + H+ [cytosol] + Mn2+ [cytosol] + phosphate [cytosol]. manganese transport via ABC system, periplasmatic, no gene assigned.

Subsystem: Transport, periplasmatic